28132.5 (emmamglass/PATHGENN): Pyrimidine metabolism
Organism: Prevotella melaninogenica
56 reactions and 53 genes.
The model file names no subsystems; reactions are grouped by the subsystem or pathway that their identifiers have in BiGG, VMH, KEGG or MetaCyc, so a group may be only a fragment of its pathway.
Identifiers like pmz:HMPREF0659_A5030 are KEGG genes, often of other species, which seem to stand in for this genome's matching genes.

reaction | equation | compartment | EC | gene rule | PMID
rxn32257_c: Dutp Pyrophosphatase | dUTP + H2O -> dUMP + PPi + 2 H+ | cytosol | 3.6.1.19, 3.6.1.23 | pmz:HMPREF0659_A5030 or ave:Arcve_0813 or pmz:HMPREF0659_A6246 or bth:BT_4350 | -
rxn32556_c: 5,10-Methylenetetrahydrofolate:dUMP C-methyltransferase | 5-10-Methylenetetrahydrofolate + dUMP -> dTMP + Dihydrofolate | cytosol | 2.1.1.45 | pfus:ADJ77_09555 | -
rxn29955_c: 5'-nucleotidase (dTMP) | H2O + dTMP -> Thymidine + Phosphate | cytosol | 3.1.3.35, 3.1.3.5 | ble:BleG1_3371 or sala:ESZ53_08050 or pfus:ADJ77_04420 or dun:FDZ78_08885 or pmz:HMPREF0659_A6915 or mfn:Ga0123462_0850 or pmz:HMPREF0659_A6072 | -
rxn01143_c: ATP:thymidine 5'-phosphotransferase | Thymidine + ATP <-> dTMP + ADP + H+ | cytosol | 2.7.1.21 | pmz:HMPREF0659_A5428 | -
rxn29956_c: 5'-Nucleotidase (Dump) | H2O + dUMP -> Deoxyuridine + Phosphate | cytosol | 3.1.3.5 | ble:BleG1_3371 or sala:ESZ53_08050 or pfus:ADJ77_04420 or dun:FDZ78_08885 or pmz:HMPREF0659_A6915 or mfn:Ga0123462_0850 or pmz:HMPREF0659_A6072 | -
rxn01518_c: ATP:deoxyuridine 5'-phosphotransferase | ATP + Deoxyuridine <-> ADP + H+ + dUMP | cytosol | 2.7.1.21 | pmz:HMPREF0659_A5428 | -
rxn31917_c: Dcmp Aminohydrolase | H2O + H+ + dCMP <-> NH3 + dUMP | cytosol | 3.5.4.12 | pmz:HMPREF0659_A5646 | -
rxn01800_c: Deoxycytidine aminohydrolase | H2O + H+ + Deoxycytidine <-> NH3 + Deoxyuridine | cytosol | 3.5.4.14, 3.5.4.5 | pje:CRM71_08020 or dau:Daud_2046 | -
rxn01799_c: deoxyuridine:orthophosphate 2-deoxy-D-ribosyltransferase | Phosphate + Deoxyuridine <-> Uracil + deoxyribose-1-phosphate | cytosol | 2.4.2.1, 2.4.2.23, 2.4.2.3 | pmz:HMPREF0659_A5845 or pmz:HMPREF0659_A6645 | -
rxn01366_c: Uridine:Phosphate Alpha-D-Ribosyltransferase | Phosphate + Uridine <-> Uracil + Ribose 1-phosphate | cytosol | 2.4.2.2, 2.4.2.3 | pmz:HMPREF0659_A6645 | -
rxn29942_c: UMP diphosphorylase | Uracil + PRPP -> PPi + H+ + UMP | cytosol | 2.4.2.9 | pmz:HMPREF0659_A6372 | -
rxn32095_c: Ump Kinase | UMP + ATP + H+ <-> ADP + UDP | cytosol | 2.7.4.14, 2.7.4.22, 2.7.4.4 | pmz:HMPREF0659_A7170 or pje:CRM71_02335 or rho:RHOM_07605 | -
rxn00715_c: ITP:uridine 5'-phosphotransferase | ITP + Uridine <-> H+ + IDP + UMP | cytosol | 2.7.1.48 | pmz:HMPREF0659_A6356 or pfus:ADJ77_10830 | -
rxn00707_c: ITP:cytidine 5'-phosphotransferase | ITP + Cytidine <-> CMP + H+ + IDP | cytosol | 2.7.1.48 | pmz:HMPREF0659_A6356 or pfus:ADJ77_10830 | -
rxn01679_c: dUTP:uridine 5'-phosphotransferase | Uridine + dUTP <-> H+ + UMP + dUDP | cytosol | 2.7.1.48 | pmz:HMPREF0659_A6356 or pfus:ADJ77_10830 | -
rxn01370_c: dGTP:uridine 5'-phosphotransferase | dGTP + Uridine <-> H+ + UMP + dGDP | cytosol | 2.7.1.48 | pmz:HMPREF0659_A6356 or pfus:ADJ77_10830 | -
rxn38833_c: GTP:uridine 5'-phosphotransferase | GTP + Uridine <-> GDP + H+ + UMP | cytosol | 2.7.1.48 | pmz:HMPREF0659_A6356 or pfus:ADJ77_10830 | -
rxn00712_c: UTP:uridine 5'-phosphotransferase | UTP + Uridine <-> UDP + H+ + UMP | cytosol | 2.7.1.48 | pmz:HMPREF0659_A6356 or pfus:ADJ77_10830 | -
rxn01674_c: dCTP:uridine 5'-phosphotransferase | Uridine + dCTP <-> H+ + UMP + dCDP | cytosol | 2.7.1.48 | pmz:HMPREF0659_A6356 or pfus:ADJ77_10830 | -
rxn01516_c: dTTP:uridine 5'-phosphotransferase | Uridine + TTP <-> H+ + UMP + dTDP | cytosol | 2.7.1.48 | pmz:HMPREF0659_A6356 or pfus:ADJ77_10830 | -
rxn38831_c: ATP:uridine 5'-phosphotransferase | ATP + Uridine <-> ADP + H+ + UMP | cytosol | 2.7.1.48 | pmz:HMPREF0659_A6356 or pfus:ADJ77_10830 | -
rxn01129_c: dATP:uridine 5'-phosphotransferase | dATP + Uridine <-> H+ + UMP + dADP | cytosol | 2.7.1.48 | pmz:HMPREF0659_A6356 or pfus:ADJ77_10830 | -
rxn31059_c: Rxnqt-4150 | H2O + UMP -> Phosphate + Uridine | cytosol | 3.1.3.5 | ble:BleG1_3371 or sala:ESZ53_08050 or pfus:ADJ77_04420 or dun:FDZ78_08885 or pmz:HMPREF0659_A6915 or mfn:Ga0123462_0850 or pmz:HMPREF0659_A6072 | -
rxn33463_c: Cytidine Deaminase | H2O + H+ + Cytidine <-> NH3 + Uridine | cytosol | 3.5.4.5 | pje:CRM71_08020 or dau:Daud_2046 | -
rxn01128_c: dATP:cytidine 5'-phosphotransferase | dATP + Cytidine <-> CMP + H+ + dADP | cytosol | 2.7.1.48 | pmz:HMPREF0659_A6356 or pfus:ADJ77_10830 | -
rxn01515_c: dTTP:cytidine 5'-phosphotransferase | TTP + Cytidine <-> dTDP + CMP + H+ | cytosol | 2.7.1.48 | pmz:HMPREF0659_A6356 or pfus:ADJ77_10830 | -
rxn28376_c: Cytidylate Kinase | ATP + H+ + dCMP <-> dCDP + ADP | cytosol | 2.7.4.14, 2.7.4.25 | pmz:HMPREF0659_A7170 or rho:RHOM_07605 | -
rxn30430_c: 2'-Deoxycytidine diphosphate:oxidized-thioredoxin 2'-oxidoreductase | CDP + trdrd <-> H2O + dCDP + trdox | cytosol | 1.17.4.1 | pmz:HMPREF0659_A7405 or tfo:BFO_2081 or pmz:HMPREF0659_A5008 or pmz:HMPREF0659_A5009 | -
rxn01705_c: dCTP:cytidine 5'-phosphotransferase | dCTP + Cytidine <-> CMP + H+ + dCDP | cytosol | 2.7.1.48 | pmz:HMPREF0659_A6356 or pfus:ADJ77_10830 | -
rxn30431_c: 2'-Deoxyuridine 5'-diphosphate:oxidized-thioredoxin | trdrd + UDP <-> dUDP + trdox + H2O | cytosol | 1.17.4.1 | pmz:HMPREF0659_A7405 or tfo:BFO_2081 or pmz:HMPREF0659_A5008 or pmz:HMPREF0659_A5009 | -
rxn01706_c: dUTP:cytidine 5'-phosphotransferase | dUTP + Cytidine <-> CMP + H+ + dUDP | cytosol | 2.7.1.48 | pmz:HMPREF0659_A6356 or pfus:ADJ77_10830 | -
rxn32758_c: Thioredoxin Reductase (Nadph) | NADPH + H+ + trdox <-> NADP + trdrd | cytosol | 1.6.4.5, 1.8.1.9 | aeq:AEQU_1144 or tnr:Thena_0898 or tfa:BW733_11380 or mcb:Mycch_2458 or mhad:B586_16720 or pmz:HMPREF0659_A6627 | -
rxn01510_c: dGTP:cytidine 5'-phosphotransferase | dGTP + Cytidine <-> CMP + H+ + dGDP | cytosol | 2.7.1.48 | pmz:HMPREF0659_A6356 or pfus:ADJ77_10830 | -
rxn38060_c: CARBPSYN-RXN | L-Glutamine + H2CO3 + H2O + 2 ATP -> L-Glutamate + Carbamoylphosphate + 2 ADP + Phosphate + 2 H+ | cytosol | 6.3.5.5 | pmz:HMPREF0659_A5879 or pfus:ADJ77_02250 or haxi:HAALTHF_04080n | -
rxn35448_c: ASPCARBTRANS-RXN | L-Aspartate + Carbamoylphosphate -> N-Carbamoyl-L-aspartate + Phosphate + H+ | cytosol | 2.1.3.2 | pmz:HMPREF0659_A6846 or pmz:HMPREF0659_A6849 | -
rxn35449_c: Dihydroorotase | H+ + N-Carbamoyl-L-aspartate <-> H2O + S-Dihydroorotate | cytosol | 3.5.2.3 | pmz:HMPREF0659_A5999 | -
rxn01361_c: (S)-Dihydroorotate:Nad+ Oxidoreductase | NAD + S-Dihydroorotate <-> NADH + Orotate + H+ | cytosol | 1.3.1.14, 1.3.3.2 | pmz:HMPREF0659_A5971 or tsu:Tresu_2513 | -
rxn38243_c: OPRT | Orotidylic acid + PPi + H+ <-> PRPP + Orotate | cytosol | 2.4.2.10 | pmz:HMPREF0659_A6284 | -
rxn38082_c: Dihydroorotate Dehydrogenase (Ambiguous) | O2 + S-Dihydroorotate -> H2O2 + Orotate | cytosol | 1.3.3.1, 1.3.98.1 | ldb:Ldb1530 | -
rxn27766_c: Cytidylate Kinase | CMP + ATP + H+ <-> ADP + CDP | cytosol | 2.7.4.14, 2.7.4.25 | pmz:HMPREF0659_A7170 or rho:RHOM_07605 | -
rxn19341_c: 2',3'-Cyclic UMP 3'-nucleotidohydrolase | 2',3'-Cyclic UMP + H2O <-> 3'-UMP + H+ | cytosol | 3.1.4.16 | pje:CRM71_04500 | -
rxn17767_c: 3'-nucleotidase (3'-UMP) | H2O + 3'-UMP -> Uridine + Phosphate | cytosol | 3.1.3.6 | pje:CRM71_04500 | -
rxn19340_c: 2',3'-Cyclic CMP 3'-nucleotidohydrolase | 2',3'-Cyclic CMP + H2O <-> 3'-CMP + H+ | cytosol | 3.1.4.16 | pje:CRM71_04500 | -
rxn17766_c: 3'-nucleotidase (3'-cMP) | H2O + 3'-CMP -> Cytidine + Phosphate | cytosol | 3.1.3.6 | pje:CRM71_04500 | -
rxn00368_c: UTP:cytidine 5'-phosphotransferase | UTP + Cytidine <-> UDP + CMP + H+ | cytosol | 2.7.1.48 | pmz:HMPREF0659_A6356 or pfus:ADJ77_10830 | -
rxn00365_c: ATP:cytidine 5'-phosphotransferase | ATP + Cytidine <-> ADP + CMP + H+ | cytosol | 2.7.1.-, 2.7.1.213, 2.7.1.48 | pmz:HMPREF0659_A6356 or pfus:ADJ77_10830 | -
rxn00369_c: GTP:cytidine 5'-phosphotransferase | GTP + Cytidine <-> GDP + CMP + H+ | cytosol | 2.7.1.-, 2.7.1.48 | pmz:HMPREF0659_A6356 or pfus:ADJ77_10830 | -
rxn33242_c: CTP synthase | H2O + ATP + L-Glutamine + UTP -> ADP + Phosphate + L-Glutamate + CTP + 2 H+ | cytosol | 6.3.4.2 | bhi:L283_02885 or pmz:HMPREF0659_A6996 or hhm:BN341_18130 | -
rxn32058_c: Utp:Ammonia Ligase (Adp-Forming) | ATP + NH3 + UTP -> ADP + Phosphate + CTP + 2 H+ | cytosol | 6.3.4.2 | bhi:L283_02885 or pmz:HMPREF0659_A6996 or hhm:BN341_18130 | -
rxn32982_c: Cytidine-5'-Monophosphate Phosphohydrolase | H2O + CMP -> Phosphate + Cytidine | cytosol | 3.1.3.5, 3.1.3.91 | ble:BleG1_3371 or sala:ESZ53_08050 or pfus:ADJ77_04420 or dun:FDZ78_08885 or pmz:HMPREF0659_A6915 or mfn:Ga0123462_0850 or pmz:HMPREF0659_A6072 | -
rxn01025_c: 5-Methylcytosine aminohydrolase | 5-Methylcytosine + H2O + H+ <-> Thymine + NH3 | cytosol | 3.5.4.1 | loki:Lokiarch_40350 | -
rxn00717_c: Cytosine aminohydrolase | Cytosine + H2O + H+ -> Uracil + NH3 | cytosol | 3.5.4.1 | loki:Lokiarch_40350 | -
rxn38244_c: ODCase | H+ + Orotidylic acid -> CO2 + UMP | cytosol | 4.1.1.23 | pmz:HMPREF0659_A6727 | -
rxn16149_c: 3-Hydroxypropionate:Nadp+ Oxidoreductase | Hydracrylic acid + NADP <-> 3-Oxopropanoate + NADPH + H+ | cytosol | 1.1.1.-, 1.1.1.298 | pmz:HMPREF0659_A5792 | -
rxn01220_c: ATP:deoxycitidine 5'-phosphotransferase | Deoxycytidine + ATP <-> dCMP + ADP + H+ | cytosol | 2.7.1.145, 2.7.1.74 | pje:CRM71_09355 or pmz:HMPREF0659_A6629 | -
rxn29952_c: 5'-Nucleotidase (Dcmp) | H2O + dCMP -> Phosphate + Deoxycytidine | cytosol | 3.1.3.-, 3.1.3.5 | ble:BleG1_3371 or sala:ESZ53_08050 or pfus:ADJ77_04420 or dun:FDZ78_08885 or pmz:HMPREF0659_A6915 or mfn:Ga0123462_0850 or pmz:HMPREF0659_A6072 | -

Genes: pmz:HMPREF0659_A5971, tsu:Tresu_2513, pmz:HMPREF0659_A5030, ave:Arcve_0813, pmz:HMPREF0659_A6246, bth:BT_4350, pmz:HMPREF0659_A5879, pfus:ADJ77_02250, haxi:HAALTHF_04080n, pje:CRM71_09355, pmz:HMPREF0659_A6629, pmz:HMPREF0659_A7170, rho:RHOM_07605, pje:CRM71_02335, pje:CRM71_04500, pmz:HMPREF0659_A7405, tfo:BFO_2081, pmz:HMPREF0659_A5008, pmz:HMPREF0659_A5009, pmz:HMPREF0659_A6846, pmz:HMPREF0659_A6849, bhi:L283_02885, pmz:HMPREF0659_A6996, hhm:BN341_18130, pmz:HMPREF0659_A6356, pfus:ADJ77_10830, aeq:AEQU_1144, tnr:Thena_0898, tfa:BW733_11380, mcb:Mycch_2458, mhad:B586_16720, pmz:HMPREF0659_A6627, pmz:HMPREF0659_A6284, pfus:ADJ77_09555, ble:BleG1_3371, sala:ESZ53_08050, pfus:ADJ77_04420, dun:FDZ78_08885, pmz:HMPREF0659_A6915, mfn:Ga0123462_0850, pmz:HMPREF0659_A6072, pmz:HMPREF0659_A5428, ldb:Ldb1530, pje:CRM71_08020, dau:Daud_2046, loki:Lokiarch_40350, pmz:HMPREF0659_A5646, pmz:HMPREF0659_A6727, pmz:HMPREF0659_A5845, pmz:HMPREF0659_A6645, pmz:HMPREF0659_A6372, pmz:HMPREF0659_A5999, pmz:HMPREF0659_A5792